Pathway: Porphyrin metabolism - Corynebacterium pseudotuberculosis 316
KEGG pathway cpg00860
Organism: Corynebacterium pseudotuberculosis 316 (Prokaryotes > Bacteria > Actinomycetota > Corynebacterium)
Genes are placed on KEGG's reference pathway by orthology. The organism may not use every step.
Class: Metabolism > Metabolism of cofactors and vitamins

Cobalamin biosynthesis, cobyrinate a,c-diamide => cobalamin (module M00122, complete in this genome):
(1) Cob(II)yrinate a,c diamide => Adenosyl cobyrinate a,c diamide. 2 ATP + 2 Cob(II)yrinate a,c diamide + [Reduced NADPH---hemoprotein reductase] <=> 2 Triphosphate + 2 Adenosyl cobyrinate a,c diamide + [Oxidized NADPH---hemoprotein reductase] (R12184, EC 2.5.1.17). Catalysed by cob(I)alamin adenosyltransferase: CP316_08770; cob(I)alamin adenosyltransferase: cobO (CP316_06675).
(2) Adenosyl cobyrinate a,c diamide => Adenosyl cobyrinate hexaamide. Adenosyl cobyrinate a,c diamide + 4 L-Glutamine + 4 ATP + 4 H2O <=> Adenosyl cobyrinate hexaamide + 4 L-Glutamate + 4 Orthophosphate + 4 ADP (R05225, EC 6.3.5.10). Catalysed by adenosylcobyric acid synthase: CP316_06710.
(3) Adenosyl cobyrinate hexaamide => Adenosyl cobinamide. ATP + Adenosyl cobyrinate hexaamide + (R)-1-Aminopropan-2-ol <=> ADP + Orthophosphate + Adenosyl cobinamide (R07302, EC 6.3.1.10). Catalysed by adenosylcobinamide-phosphate synthase: cobD (CP316_07635).
(4) Adenosyl cobinamide => Adenosyl cobinamide phosphate. Adenosyl cobinamide + ATP <=> Adenosyl cobinamide phosphate + ADP (R05221, EC 2.7.1.156). Catalysed by adenosylcobinamide kinase / adenosylcobinamide-phosphate guanylyltransferase: CP316_07370. Alternatively: Adenosyl cobinamide + GTP <=> Adenosyl cobinamide phosphate + GDP (R06558, EC 2.7.1.156). Catalysed by adenosylcobinamide kinase / adenosylcobinamide-phosphate guanylyltransferase: CP316_07370.
Alternative to steps 3-4: Adenosyl cobyrinate hexaamide => Adenosyl cobinamide phosphate. Adenosyl cobyrinate hexaamide + D-1-Aminopropan-2-ol O-phosphate + ATP <=> Adenosyl cobinamide phosphate + ADP + Orthophosphate (R06529, EC 6.3.1.10). Catalysed by adenosylcobinamide-phosphate synthase: cobD.
(5) Adenosyl cobinamide phosphate => Adenosine-GDP-cobinamide. Adenosyl cobinamide phosphate + GTP <=> Adenosine-GDP-cobinamide + Diphosphate (R05222, EC 2.7.7.62). Catalysed by adenosylcobinamide kinase / adenosylcobinamide-phosphate guanylyltransferase: CP316_07370.
(6) New starting compound: Dimethylbenzimidazole => N1-(5-Phospho-alpha-D-ribosyl)-5,6-dimethylbenzimidazole. Nicotinate D-ribonucleotide + Dimethylbenzimidazole <=> Nicotinate + N1-(5-Phospho-alpha-D-ribosyl)-5,6-dimethylbenzimidazole + H+ (R04148, EC 2.4.2.21). Catalysed by nicotinate-nucleotide--dimethylbenzimidazole phosphoribosyltransferase: cobT (CP316_07375).
(7) N1-(5-Phospho-alpha-D-ribosyl)-5,6-dimethylbenzimidazole => alpha-Ribazole. N1-(5-Phospho-alpha-D-ribosyl)-5,6-dimethylbenzimidazole + H2O <=> alpha-Ribazole + Orthophosphate (R04594, EC 3.1.3.73). Catalysed by ribonuclease H / adenosylcobalamin/alpha-ribazole phosphatase: CP316_07600.
(8) Adenosine-GDP-cobinamide + alpha-Ribazole => Cobamide coenzyme. Cobamide coenzyme + GMP <=> Adenosine-GDP-cobinamide + alpha-Ribazole (R05223, EC 2.7.8.26). Catalysed by adenosylcobinamide-GDP ribazoletransferase: CP316_07380.

Heme biosynthesis, bacteria, glutamyl-tRNA => coproporphyrin III => heme (module M00926, complete in this genome):
(1) L-Glutamyl-tRNA(Glu) => (S)-4-Amino-5-oxopentanoate. L-Glutamyl-tRNA(Glu) + NADPH + H+ <=> (S)-4-Amino-5-oxopentanoate + tRNA(Glu) + NADP+ (R04109, EC 1.2.1.70). Catalysed by glutamyl-tRNA reductase: CP316_01450.
(2) (S)-4-Amino-5-oxopentanoate => 5-Aminolevulinate. 5-Aminolevulinate <=> (S)-4-Amino-5-oxopentanoate (R02272, EC 5.4.3.8). Catalysed by glutamate-1-semialdehyde 2,1-aminomutase: hemL (CP316_01495).
(3) 5-Aminolevulinate => Porphobilinogen. 2 5-Aminolevulinate <=> Porphobilinogen + 2 H2O (R00036, EC 4.2.1.24). Catalysed by porphobilinogen synthase: hemB (CP316_01465).
(4) Porphobilinogen => Hydroxymethylbilane. 4 Porphobilinogen + H2O <=> Hydroxymethylbilane + 4 Ammonia (R00084, EC 2.5.1.61). Catalysed by hydroxymethylbilane synthase: hemC (CP316_01455).
(5) Hydroxymethylbilane => Uroporphyrinogen III. Hydroxymethylbilane <=> Uroporphyrinogen III + H2O (R03165, EC 4.2.1.75). Catalysed by uroporphyrinogen III methyltransferase / synthase: CP316_01460.
(6) Uroporphyrinogen III => Coproporphyrinogen III. Uroporphyrinogen III <=> Coproporphyrinogen III + 4 CO2 (R03197, EC 4.1.1.37). Catalysed by uroporphyrinogen decarboxylase: hemE (CP316_01480).
(7) Coproporphyrinogen III => Coproporphyrin III. Coproporphyrinogen III + 3 Oxygen <=> Coproporphyrin III + 3 Hydrogen peroxide (R04178, EC 1.3.3.15). Catalysed by protoporphyrinogen/coproporphyrinogen III oxidase: CP316_01485.
(8) Coproporphyrin III => Fe-coproporphyrin III. Fe-coproporphyrin III + 2 H+ <=> Coproporphyrin III + Fe2+ (R11329, EC 4.99.1.9). Catalysed by protoporphyrin/coproporphyrin ferrochelatase: CP316_05570.
(9) Fe-coproporphyrin III => Heme. Fe-coproporphyrin III + 2 Hydrogen peroxide <=> Heme + 2 CO2 + 4 H2O (R11522, EC 1.3.98.5). Catalysed by hydrogen peroxide-dependent heme synthase: CP316_06205.

Cobalamin biosynthesis, aerobic, uroporphyrinogen III => precorrin 2 => cobyrinate a,c-diamide (module M00925, partly present):
(1) Uroporphyrinogen III => Precorrin 2. 2 S-Adenosyl-L-methionine + Uroporphyrinogen III <=> 2 S-Adenosyl-L-homocysteine + Precorrin 2 (R03194, EC 2.1.1.107). Catalysed by uroporphyrin-III C-methyltransferase: cobA (CP316_06650); uroporphyrinogen III methyltransferase / synthase: CP316_01460.
(2) Precorrin 2 => Precorrin 3A. S-Adenosyl-L-methionine + Precorrin 2 <=> S-Adenosyl-L-homocysteine + Precorrin 3A + H+ (R03948, EC 2.1.1.130). Catalysed by precorrin-2 C20-methyltransferase / precorrin-3B C17-methyltransferase: cobJ (CP316_05310).
(3) Precorrin 3A => Precorrin 3B. Precorrin 3A + Oxygen + NADH + H+ <=> Precorrin 3B + NAD+ + H2O (R05217, EC 1.14.13.83). Catalysed by precorrin-3B synthase: CP316_05300.
(4) Precorrin 3B => Precorrin 4. S-Adenosyl-L-methionine + Precorrin 3B <=> S-Adenosyl-L-homocysteine + Precorrin 4 (R05180, EC 2.1.1.131). Catalysed by precorrin-2 C20-methyltransferase / precorrin-3B C17-methyltransferase: cobJ.
(5) Precorrin 4 => Precorrin 5. S-Adenosyl-L-methionine + Precorrin 4 <=> S-Adenosyl-L-homocysteine + Precorrin 5 (R05181, EC 2.1.1.133). Catalysed by precorrin-4/cobalt-precorrin-4 C11-methyltransferase: cobM (CP316_05320).
(6) Precorrin 5 => Precorrin 6X. Precorrin 6X + Acetate + S-Adenosyl-L-homocysteine <=> Precorrin 5 + S-Adenosyl-L-methionine + H2O (R05219, EC 2.1.1.152). Catalysed by precorrin-6A synthase: cobF (CP316_03290).
(7) Precorrin 6X => Precorrin 6Y. Precorrin 6Y + NADP+ <=> Precorrin 6X + NADPH + H+ (R05150, EC 1.3.1.54). Catalysed by precorrin-6A/cobalt-precorrin-6A reductase: CP316_05315.
(8) Precorrin 6Y => Precorrin 8X. 2 S-Adenosyl-L-methionine + Precorrin 6Y <=> 2 S-Adenosyl-L-homocysteine + Precorrin 8X + CO2 (R05149, EC 2.1.1.132). Catalysed by precorrin-6B C5,15-methyltransferase / cobalt-precorrin-6B C5,C15-methyltransferase: CP316_05325.
(9) Precorrin 8X <=> Hydrogenobyrinate (R05177, EC 5.4.99.61). Catalysed by precorrin-8X/cobalt-precorrin-8 methylmutase: CP316_05305.
(10) Hydrogenobyrinate => Hydrogenobyrinate a,c diamide. Hydrogenobyrinate + 2 L-Glutamine + 2 ATP + 2 H2O <=> Hydrogenobyrinate a,c diamide + 2 Orthophosphate + 2 L-Glutamate + 2 ADP (R05224, EC 6.3.5.9). Catalysed by cobyrinic acid a,c-diamide synthase: CP316_06670.
(11) Hydrogenobyrinate a,c diamide => Cob(II)yrinate a,c diamide. Hydrogenobyrinate a,c diamide + Cobalt ion + ATP + H2O <=> Cob(II)yrinate a,c diamide + Orthophosphate + ADP + H+ (R05227, EC 6.6.1.2). Catalysed by cobaltochelatase CobN: cobN (CP316_05295).

Heme biosynthesis, plants and bacteria, glutamate => heme (module M00121, partly present):
(1) L-Glutamate => L-Glutamyl-tRNA(Glu). tRNA(Glu) + L-Glutamate + ATP <=> L-Glutamyl-tRNA(Glu) + Diphosphate + AMP (R05578, EC 6.1.1.17). Catalysed by glutamyl-tRNA synthetase: CP316_00805, CP316_04675.
(2) L-Glutamyl-tRNA(Glu) => (S)-4-Amino-5-oxopentanoate. Reaction R04109 (CP316_01450), as in step 1 of module M00926.
(3) (S)-4-Amino-5-oxopentanoate => 5-Aminolevulinate. Reaction R02272 (hemL), as in step 2 of module M00926.
(4) 5-Aminolevulinate => Porphobilinogen. Reaction R00036 (hemB), as in step 3 of module M00926.
(5) Porphobilinogen => Hydroxymethylbilane. Reaction R00084 (hemC), as in step 4 of module M00926.
(6) Hydroxymethylbilane => Uroporphyrinogen III. Reaction R03165 (CP316_01460), as in step 5 of module M00926.
(7) Uroporphyrinogen III => Coproporphyrinogen III. Reaction R03197 (hemE), as in step 6 of module M00926.
(8) Coproporphyrinogen III => Protoporphyrinogen IX. Reaction R03220 or R06895. No gene is listed for this step.
(9) Protoporphyrinogen IX => Protoporphyrin. Protoporphyrinogen IX + 3 Oxygen <=> Protoporphyrin + 3 Hydrogen peroxide (R03222, EC 1.3.3.4). Catalysed by protoporphyrinogen/coproporphyrinogen III oxidase: CP316_01485.
(10) Protoporphyrin => Heme. Protoporphyrin + Fe2+ <=> Heme + 2 H+ (R00310, EC 4.98.1.1). Catalysed by protoporphyrin/coproporphyrin ferrochelatase: CP316_05570.

Further reactions:
Cobalt-sirohydrochlorin => Cobalt-factor III. Cobalt-sirohydrochlorin + S-Adenosyl-L-methionine <=> Cobalt-factor III + S-Adenosyl-L-homocysteine (R05808, EC 2.1.1.151). Catalysed by precorrin-2 C20-methyltransferase / precorrin-3B C17-methyltransferase: cobJ.
Cobalt-precorrin 4 => Cobalt-precorrin 5A. Cobalt-precorrin 4 + S-Adenosyl-L-methionine <=> Cobalt-precorrin 5A + S-Adenosyl-L-homocysteine (R05810, EC 2.1.1.271). Catalysed by precorrin-4/cobalt-precorrin-4 C11-methyltransferase: cobM.
Cobalt-precorrin 6 => Cobalt-dihydro-precorrin 6. Cobalt-precorrin 6 + NADH + H+ <=> Cobalt-dihydro-precorrin 6 + NAD+ (R05812, EC 1.3.1.106). Catalysed by precorrin-6A/cobalt-precorrin-6A reductase: CP316_05315.
Cobalt-dihydro-precorrin 6 => Cobalt-precorrin 7. Cobalt-dihydro-precorrin 6 + S-Adenosyl-L-methionine <=> Cobalt-precorrin 7 + S-Adenosyl-L-homocysteine + CO2 (R07774, EC 2.1.1.196). Catalysed by precorrin-6B C5,15-methyltransferase / cobalt-precorrin-6B C5,C15-methyltransferase: CP316_05325.
Cobalt-precorrin 7 => Cobalt-precorrin 8. Cobalt-precorrin 7 + S-Adenosyl-L-methionine <=> Cobalt-precorrin 8 + S-Adenosyl-L-homocysteine (R07775, EC 2.1.1.289). Catalysed by precorrin-6B C5,15-methyltransferase / cobalt-precorrin-6B C5,C15-methyltransferase: CP316_05325.
Cobalt-precorrin 8 <=> Cobyrinate (R05814, EC 5.4.99.60). Catalysed by precorrin-8X/cobalt-precorrin-8 methylmutase: CP316_05305.
Cobyrinate => Cob(II)yrinate a,c diamide. Cobyrinate + 2 L-Glutamine + 2 ATP + 2 H2O <=> Cob(II)yrinate a,c diamide + 2 L-Glutamate + 2 ADP + 2 Orthophosphate (R05815, EC 6.3.5.11). Catalysed by cobyrinic acid a,c-diamide synthase: CP316_06670.
Fe-coproporphyrin III => Heme. Fe-coproporphyrin III + 2 S-Adenosyl-L-methionine <=> Heme + 2 CO2 + 2 5'-Deoxyadenosine + 2 L-Methionine (R12002, EC 1.3.98.6). Catalysed by AdoMet-dependent heme synthase: CP316_04870.
Cob(I)yrinate a,c diamide => Adenosyl cobyrinate a,c diamide. Cob(I)yrinate a,c diamide + ATP <=> Adenosyl cobyrinate a,c diamide + Triphosphate (R05220, EC 2.5.1.17). Catalysed by cob(I)alamin adenosyltransferase: CP316_08770; cob(I)alamin adenosyltransferase: cobO.
Uroporphyrinogen I => Coproporphyrinogen I. Uroporphyrinogen I <=> Coproporphyrinogen I + 4 CO2 (R04972, EC 4.1.1.37). Catalysed by uroporphyrinogen decarboxylase: hemE.
Protoporphyrin => Magnesium protoporphyrin. ATP + Protoporphyrin + Magnesium cation + H2O <=> ADP + Orthophosphate + Magnesium protoporphyrin + 2 H+ (R03877, EC 6.6.1.1). Catalysed by magnesium chelatase subunit I: CP316_06685.
Heme => Heme O. Heme + H2O + trans,trans-Farnesyl diphosphate <=> Heme O + Diphosphate (R07411, EC 2.5.1.141). Catalysed by heme o synthase: CP316_05685.
Heme => Biliverdin + Fe2+. Heme + 6 Reduced ferredoxin + 3 Oxygen + 6 H+ <=> Biliverdin + Fe2+ + CO + 6 Oxidized ferredoxin + 3 H2O (R11579, EC 1.14.15.20). Catalysed by heme oxygenase (biliverdin-producing, ferredoxin): CP316_07555.
Cob(I)alamin => Cobamide coenzyme. ATP + Cob(I)alamin <=> Triphosphate + Cobamide coenzyme (R01492, EC 2.5.1.17). Catalysed by cob(I)alamin adenosyltransferase: CP316_08770; cob(I)alamin adenosyltransferase: cobO.
Cobinamide => Adenosyl cobinamide. ATP + Cobinamide <=> Triphosphate + Adenosyl cobinamide (R07268, EC 2.5.1.17). Catalysed by cob(I)alamin adenosyltransferase: CP316_08770; cob(I)alamin adenosyltransferase: cobO.

Other genes on the map:
CP316_05680: heme

Modules complete in this genome:
Cobalamin biosynthesis, cobyrinate a,c-diamide => cobalamin (M00122)
Heme biosynthesis, bacteria, glutamyl-tRNA => coproporphyrin III => heme (M00926)
